AGORA2 Escherichia coli DEC3B: Unassigned
Organism: Escherichia coli DEC3B
5 reactions and 9 genes.

- ATP + proton + Propionate => Propinol adenylate + Diphosphate in the cytosol. Propanoate:CoA ligase (AMP-forming) irreversible, encoded by WP_000078217.1 or BE79_RS02195.
- Propinol adenylate + Coenzyme A <=> AMP + proton + Propanoyl-CoA in the cytosol. Propinol Adenylate:Coa Ligase (AMP-Forming) Ec:6.2.1.17 Ec:6.2.1.1, encoded by WP_000078217.1 or BE79_RS02195.
- ATP + D-glycerate => 3-Phospho-D-glycerate + ADP + proton in the cytosol. ATP:(R)-Glycerate 3-Phosphotransferase Ec:2.7.1.31, encoded by (WP_001301934.1 or WP_000706350.1 or BE79_RS22765) or (BE79_RS10375 or WP_001302086.1 or BE79_RS14650).
- Isocitrate + Nicotinamide adenine dinucleotide phosphate <=> oxalatosuccinate(3-) + proton + Nicotinamide adenine dinucleotide phosphate - reduced in the cytosol. Isocitrate:NADP+ Oxidoreductase (Decarboxylating) Ec:1.1.1.42, encoded by BE79_RS17965.
- oxalatosuccinate(3-) + proton => 2-Oxoglutarate + Carbon dioxide in the cytosol. Oxalosuccinate:NADP+ Oxidoreductase (Decarboxylating) Ec:1.1.1.42, encoded by BE79_RS17965.

Genes: BE79_RS17965, WP_000078217.1, BE79_RS02195, WP_001301934.1, WP_000706350.1, BE79_RS22765, BE79_RS10375, WP_001302086.1, BE79_RS14650